One subsystem of NparisiiERTm3 (maureencarey/paradigm), a genome-scale metabolic model of an organism or community that the file does not name: 3 reactions and 1 gene.
The model file names no subsystems; reactions are grouped by the subsystem or pathway that their identifiers have in BiGG, VMH, KEGG or MetaCyc, so a group may be only a fragment of its pathway.

reaction | equation | compartment | EC | gene rule | PMID
Dihydrofolate:NAD+ oxidoreductase | Folate + H+ + NADH -> 7,8-Dihydrofolate + NAD+ | cytoplasm | 1.5.1.3 | NEQG_00636-t26_1-p1 | -
5,6,7,8-Tetrahydrofolate:NAD+ oxidoreductase | Folate + 2 H+ + 2 NADH -> 2 NAD+ + 5,6,7,8-Tetrahydrofolate | cytoplasm | 1.5.1.3 | NEQG_00636-t26_1-p1 | -
5,6,7,8-Tetrahydrofolate:NADP+ oxidoreductase | Folate + 2 H+ + 2 NADPH -> 2 NADP+ + 5,6,7,8-Tetrahydrofolate | cytoplasm | 1.5.1.3 | NEQG_00636-t26_1-p1 | -

Subsystem: Folate biosynthesis